One subsystem of AGORA2 Ruminococcaceae nov ERR1022313, a genome-scale metabolic model of Ruminococcaceae nov ERR1022313, version 2.01: 8 reactions and 7 genes.

reaction | equation | compartment | EC | gene rule | PMID
acetyl-CoA C-acyltransferase (butanoyl-CoA) (r) | Acetyl-CoA + Butanoyl-CoA <-> 3-Oxohexanoyl-CoA + Coenzyme A | cytosol | 2.3.1.16 | ERR1022313.contigs.RAST.CDS.5292 or ERR1022313.contigs.RAST.CDS.5292 | -
acetyl-CoA C-acyltransferase (hexanoyl-CoA) (r) | Acetyl-CoA + Hexanoyl-CoA (n-C6:0CoA) <-> 3-Oxooctanoyl-CoA + Coenzyme A | cytosol | 2.3.1.16 | ERR1022313.contigs.RAST.CDS.5292 | -
acetyl-CoA C-acyltransferase (octanoyl-CoA) (r) | Acetyl-CoA + Octanoyl-CoA (n-C8:0CoA) <-> 3-Oxodecanoyl-CoA + Coenzyme A | cytosol | 2.3.1.16 | ERR1022313.contigs.RAST.CDS.5292 | -
acetyl-CoA C-acyltransferase (decanoyl-CoA) (r) | Acetyl-CoA + Decanoyl-CoA (n-C10:0CoA) <-> 3-Oxododecanoyl-CoA + Coenzyme A | cytosol | 2.3.1.16 | ERR1022313.contigs.RAST.CDS.5292 | -
acetyl-CoA C-acyltransferase (dodecanoyl-CoA) (r) | Acetyl-CoA + Dodecanoyl-CoA (n-C12:0CoA) <-> 3-Oxotetradecanoyl-CoA + Coenzyme A | cytosol | 2.3.1.16 | ERR1022313.contigs.RAST.CDS.5292 | -
acetyl-CoA C-acyltransferase (tetradecanoyl-CoA) (r) | Acetyl-CoA + Tetradecanoyl-CoA (n-C14:0CoA) <-> 3-oxopalmitoyl-CoA(4-) + Coenzyme A | cytosol | 2.3.1.16 | ERR1022313.contigs.RAST.CDS.5292 | -
Acetyl Coenzyme A Acp Transacylase | acyl carrier protein + Acetyl-CoA <-> Acetyl-ACP + Coenzyme A | cytosol | 2.3.1.38 | (ERR1022313.contigs.RAST.CDS.1305 or ERR1022313.contigs.RAST.CDS.3384) and (ERR1022313.contigs.RAST.CDS.1302 or ERR1022313.contigs.RAST.CDS.3386) | -
Malonyl Coenzyme A-Acp Transacylase | acyl carrier protein + Malonyl-CoA <-> Coenzyme A + Malonyl-[acyl-carrier protein] | cytosol | 2.3.1.85 | ERR1022313.contigs.RAST.CDS.3383 or ERR1022313.contigs.RAST.CDS.1306 | -

Subsystem: Fatty acid oxidation